Pathway: Metabolic pathways - Pseudidiomarina andamanensis (part 1 of 3)
KEGG pathway panm01100
Organism: Pseudidiomarina andamanensis (Prokaryotes > Bacteria > other Gammaproteobacteria > Pseudidiomarina)
Derived from the reference map by orthology, which does not show that the pathway is active here.
Only part of this genome's gene assignments is listed here.
Class: Pathway map

[beta-Oxidation (module M00087, complete in this genome)]
1) Palmitoyl-CoA <=> trans-Hexadec-2-enoyl-CoA. Reaction R01279.
2) trans-Hexadec-2-enoyl-CoA <=> (S)-3-Hydroxyhexadecanoyl-CoA. (S)-3-Hydroxyhexadecanoyl-CoA <=> trans-Hexadec-2-enoyl-CoA + H2O (R04738, EC 4.2.1.17). Catalysed by 3-hydroxyacyl-CoA dehydrogenase / enoyl-CoA hydratase / 3-hydroxybutyryl-CoA epimerase: fadJ (D3795_00940); 3-hydroxyacyl-CoA dehydrogenase / enoyl-CoA hydratase / 3-hydroxybutyryl-CoA epimerase / enoyl-CoA isomerase: fadB (D3795_09130).
3) (S)-3-Hydroxyhexadecanoyl-CoA <=> 3-Oxopalmitoyl-CoA. (S)-3-Hydroxyhexadecanoyl-CoA + NAD+ <=> 3-Oxopalmitoyl-CoA + NADH + H+ (R04737, EC 1.1.1.35). Catalysed by 3-hydroxyacyl-CoA dehydrogenase / enoyl-CoA hydratase / 3-hydroxybutyryl-CoA epimerase: fadJ; 3-hydroxyacyl-CoA dehydrogenase / enoyl-CoA hydratase / 3-hydroxybutyryl-CoA epimerase / enoyl-CoA isomerase: fadB.
4) 3-Oxopalmitoyl-CoA <=> Tetradecanoyl-CoA + Acetyl-CoA. Tetradecanoyl-CoA + Acetyl-CoA <=> CoA + 3-Oxopalmitoyl-CoA (R03991, EC 2.3.1.16). Catalysed by acetyl-CoA acyltransferase: fadI (D3795_00935), fadA (D3795_09125).
5) Tetradecanoyl-CoA <=> trans-Tetradec-2-enoyl-CoA. Reaction R03990.
6) trans-Tetradec-2-enoyl-CoA <=> (S)-3-Hydroxytetradecanoyl-CoA. (S)-3-Hydroxytetradecanoyl-CoA <=> trans-Tetradec-2-enoyl-CoA + H2O (R04740, EC 4.2.1.17). Catalysed by 3-hydroxyacyl-CoA dehydrogenase / enoyl-CoA hydratase / 3-hydroxybutyryl-CoA epimerase: fadJ; 3-hydroxyacyl-CoA dehydrogenase / enoyl-CoA hydratase / 3-hydroxybutyryl-CoA epimerase / enoyl-CoA isomerase: fadB.
7) (S)-3-Hydroxytetradecanoyl-CoA <=> 3-Oxotetradecanoyl-CoA. (S)-3-Hydroxytetradecanoyl-CoA + NAD+ <=> 3-Oxotetradecanoyl-CoA + NADH (R04739, EC 1.1.1.35). Catalysed by 3-hydroxyacyl-CoA dehydrogenase / enoyl-CoA hydratase / 3-hydroxybutyryl-CoA epimerase: fadJ; 3-hydroxyacyl-CoA dehydrogenase / enoyl-CoA hydratase / 3-hydroxybutyryl-CoA epimerase / enoyl-CoA isomerase: fadB.
8) 3-Oxotetradecanoyl-CoA <=> Lauroyl-CoA + Acetyl-CoA. Lauroyl-CoA + Acetyl-CoA <=> CoA + 3-Oxotetradecanoyl-CoA (R03858, EC 2.3.1.16). Catalysed by acetyl-CoA acyltransferase: fadI, fadA.
9) Lauroyl-CoA <=> 2-trans-Dodecenoyl-CoA. Reaction R03857.
10) 2-trans-Dodecenoyl-CoA <=> (S)-3-Hydroxydodecanoyl-CoA. (S)-3-Hydroxydodecanoyl-CoA <=> 2-trans-Dodecenoyl-CoA + H2O (R04170, EC 4.2.1.17). Catalysed by 3-hydroxyacyl-CoA dehydrogenase / enoyl-CoA hydratase / 3-hydroxybutyryl-CoA epimerase: fadJ; 3-hydroxyacyl-CoA dehydrogenase / enoyl-CoA hydratase / 3-hydroxybutyryl-CoA epimerase / enoyl-CoA isomerase: fadB.
11) (S)-3-Hydroxydodecanoyl-CoA <=> 3-Oxododecanoyl-CoA. (S)-3-Hydroxydodecanoyl-CoA + NAD+ <=> 3-Oxododecanoyl-CoA + NADH + H+ (R04741, EC 1.1.1.35). Catalysed by 3-hydroxyacyl-CoA dehydrogenase / enoyl-CoA hydratase / 3-hydroxybutyryl-CoA epimerase: fadJ; 3-hydroxyacyl-CoA dehydrogenase / enoyl-CoA hydratase / 3-hydroxybutyryl-CoA epimerase / enoyl-CoA isomerase: fadB.
12) 3-Oxododecanoyl-CoA <=> Decanoyl-CoA + Acetyl-CoA. Decanoyl-CoA + Acetyl-CoA <=> CoA + 3-Oxododecanoyl-CoA (R04742, EC 2.3.1.16). Catalysed by acetyl-CoA acyltransferase: fadI, fadA.
13) Decanoyl-CoA <=> trans-Dec-2-enoyl-CoA. Reaction R04754.
14) trans-Dec-2-enoyl-CoA <=> (S)-Hydroxydecanoyl-CoA. (S)-Hydroxydecanoyl-CoA <=> trans-Dec-2-enoyl-CoA + H2O (R04744, EC 4.2.1.17). Catalysed by 3-hydroxyacyl-CoA dehydrogenase / enoyl-CoA hydratase / 3-hydroxybutyryl-CoA epimerase: fadJ; 3-hydroxyacyl-CoA dehydrogenase / enoyl-CoA hydratase / 3-hydroxybutyryl-CoA epimerase / enoyl-CoA isomerase: fadB.
15) (S)-Hydroxydecanoyl-CoA <=> 3-Oxodecanoyl-CoA. Reaction R04743.
16) 3-Oxodecanoyl-CoA <=> Octanoyl-CoA + Acetyl-CoA. Octanoyl-CoA + Acetyl-CoA <=> CoA + 3-Oxodecanoyl-CoA (R03778, EC 2.3.1.16). Catalysed by acetyl-CoA acyltransferase: fadI, fadA.
17) Octanoyl-CoA <=> trans-Oct-2-enoyl-CoA. Reaction R03777.
18) trans-Oct-2-enoyl-CoA <=> (S)-3-Hydroxyoctanoyl-CoA. (S)-3-Hydroxyoctanoyl-CoA <=> trans-Oct-2-enoyl-CoA + H2O (R04746, EC 4.2.1.17). Catalysed by 3-hydroxyacyl-CoA dehydrogenase / enoyl-CoA hydratase / 3-hydroxybutyryl-CoA epimerase: fadJ; 3-hydroxyacyl-CoA dehydrogenase / enoyl-CoA hydratase / 3-hydroxybutyryl-CoA epimerase / enoyl-CoA isomerase: fadB.
19) (S)-3-Hydroxyoctanoyl-CoA <=> 3-Oxooctanoyl-CoA. (S)-3-Hydroxyoctanoyl-CoA + NAD+ <=> 3-Oxooctanoyl-CoA + NADH + H+ (R04745, EC 1.1.1.35). Catalysed by 3-hydroxyacyl-CoA dehydrogenase / enoyl-CoA hydratase / 3-hydroxybutyryl-CoA epimerase: fadJ; 3-hydroxyacyl-CoA dehydrogenase / enoyl-CoA hydratase / 3-hydroxybutyryl-CoA epimerase / enoyl-CoA isomerase: fadB.
20) 3-Oxooctanoyl-CoA <=> Hexanoyl-CoA + Acetyl-CoA. Hexanoyl-CoA + Acetyl-CoA <=> CoA + 3-Oxooctanoyl-CoA (R04747, EC 2.3.1.16). Catalysed by acetyl-CoA acyltransferase: fadI, fadA.
21) Hexanoyl-CoA <=> trans-Hex-2-enoyl-CoA. Reaction R04751.
22) trans-Hex-2-enoyl-CoA <=> (S)-Hydroxyhexanoyl-CoA. (S)-Hydroxyhexanoyl-CoA <=> trans-Hex-2-enoyl-CoA + H2O (R04749, EC 4.2.1.17). Catalysed by 3-hydroxyacyl-CoA dehydrogenase / enoyl-CoA hydratase / 3-hydroxybutyryl-CoA epimerase: fadJ; 3-hydroxyacyl-CoA dehydrogenase / enoyl-CoA hydratase / 3-hydroxybutyryl-CoA epimerase / enoyl-CoA isomerase: fadB.
23) (S)-Hydroxyhexanoyl-CoA <=> 3-Oxohexanoyl-CoA. (S)-Hydroxyhexanoyl-CoA + NAD+ <=> 3-Oxohexanoyl-CoA + NADH + H+ (R04748, EC 1.1.1.35). Catalysed by 3-hydroxyacyl-CoA dehydrogenase / enoyl-CoA hydratase / 3-hydroxybutyryl-CoA epimerase: fadJ; 3-hydroxyacyl-CoA dehydrogenase / enoyl-CoA hydratase / 3-hydroxybutyryl-CoA epimerase / enoyl-CoA isomerase: fadB.
24) 3-Oxohexanoyl-CoA <=> Butanoyl-CoA + Acetyl-CoA. Acetyl-CoA + Butanoyl-CoA <=> CoA + 3-Oxohexanoyl-CoA (R01177, EC 2.3.1.16, 2.3.1.9). Catalysed by acetyl-CoA C-acetyltransferase: D3795_02120; acetyl-CoA acyltransferase: fadI, fadA.
25) Butanoyl-CoA <=> Crotonoyl-CoA. Reaction R01175.
26) Crotonoyl-CoA <=> (S)-3-Hydroxybutanoyl-CoA. (S)-3-Hydroxybutanoyl-CoA <=> Crotonoyl-CoA + H2O (R03026, EC 4.2.1.17). Catalysed by 3-hydroxyacyl-CoA dehydrogenase / enoyl-CoA hydratase / 3-hydroxybutyryl-CoA epimerase: fadJ; 3-hydroxyacyl-CoA dehydrogenase / enoyl-CoA hydratase / 3-hydroxybutyryl-CoA epimerase / enoyl-CoA isomerase: fadB.
27) (S)-3-Hydroxybutanoyl-CoA <=> Acetoacetyl-CoA. (S)-3-Hydroxybutanoyl-CoA + NAD+ <=> Acetoacetyl-CoA + NADH + H+ (R01975, EC 1.1.1.35). Catalysed by 3-hydroxyacyl-CoA dehydrogenase / enoyl-CoA hydratase / 3-hydroxybutyryl-CoA epimerase: fadJ; 3-hydroxyacyl-CoA dehydrogenase / enoyl-CoA hydratase / 3-hydroxybutyryl-CoA epimerase / enoyl-CoA isomerase: fadB.
28) Acetoacetyl-CoA <=> Acetyl-CoA. 2 Acetyl-CoA <=> CoA + Acetoacetyl-CoA (R00238, EC 2.3.1.16, 2.3.1.9). Catalysed by acetyl-CoA C-acetyltransferase: D3795_02120; acetyl-CoA acyltransferase: fadI, fadA.

[Fatty acid biosynthesis, elongation (module M00083, complete in this genome)]
1) Acetyl-[acyl-carrier protein] + Malonyl-[acyl-carrier protein] <=> Acetoacetyl-[acp]. Acetyl-[acyl-carrier protein] + Malonyl-[acyl-carrier protein] <=> Acetoacetyl-[acp] + CO2 + Acyl-carrier protein (R04355, EC 2.3.1.41). Catalysed by 3-oxoacyl-[acyl-carrier-protein] synthase I: D3795_00765.
2) Acetoacetyl-[acp] <=> (3R)-3-Hydroxybutanoyl-[acyl-carrier protein]. Reaction R04533.
3) (3R)-3-Hydroxybutanoyl-[acyl-carrier protein] <=> But-2-enoyl-[acyl-carrier protein]. (3R)-3-Hydroxybutanoyl-[acyl-carrier protein] <=> But-2-enoyl-[acyl-carrier protein] + H2O (R04428, EC 4.2.1.59). Catalysed by 3-hydroxyacyl-[acyl-carrier protein] dehydratase / trans-2-decenoyl-[acyl-carrier protein] isomerase: fabA (D3795_02970); 3-hydroxyacyl-[acyl-carrier-protein] dehydratase: fabZ (D3795_02310).
4) But-2-enoyl-[acyl-carrier protein] <=> Butyryl-[acp]. Reaction R04429 or R04430.
5) Butyryl-[acp] + Malonyl-[acyl-carrier protein] <=> 3-Oxohexanoyl-[acp]. Butyryl-[acp] + Malonyl-[acyl-carrier protein] <=> 3-Oxohexanoyl-[acp] + CO2 + Acyl-carrier protein (R04952, EC 2.3.1.41). Catalysed by 3-oxoacyl-[acyl-carrier-protein] synthase I: D3795_00765.
6) 3-Oxohexanoyl-[acp] <=> (3R)-3-Hydroxyhexanoyl-[acyl-carrier protein]. Reaction R04953.
7) (3R)-3-Hydroxyhexanoyl-[acyl-carrier protein] <=> trans-Hex-2-enoyl-[acp]. (3R)-3-Hydroxyhexanoyl-[acyl-carrier protein] <=> trans-Hex-2-enoyl-[acp] + H2O (R04954, EC 4.2.1.59). Catalysed by 3-hydroxyacyl-[acyl-carrier protein] dehydratase / trans-2-decenoyl-[acyl-carrier protein] isomerase: fabA; 3-hydroxyacyl-[acyl-carrier-protein] dehydratase: fabZ.
8) trans-Hex-2-enoyl-[acp] <=> Hexanoyl-[acp]. Reaction R04955 or R04956.
9) Hexanoyl-[acp] + Malonyl-[acyl-carrier protein] <=> 3-Oxooctanoyl-[acp]. Hexanoyl-[acp] + Malonyl-[acyl-carrier protein] <=> 3-Oxooctanoyl-[acp] + CO2 + Acyl-carrier protein (R04957, EC 2.3.1.41). Catalysed by 3-oxoacyl-[acyl-carrier-protein] synthase I: D3795_00765.
10) 3-Oxooctanoyl-[acp] <=> (3R)-3-Hydroxyoctanoyl-[acyl-carrier protein]. Reaction R04536.
11) (3R)-3-Hydroxyoctanoyl-[acyl-carrier protein] <=> trans-Oct-2-enoyl-[acp]. (3R)-3-Hydroxyoctanoyl-[acyl-carrier protein] <=> trans-Oct-2-enoyl-[acp] + H2O (R04537, EC 4.2.1.59). Catalysed by 3-hydroxyacyl-[acyl-carrier protein] dehydratase / trans-2-decenoyl-[acyl-carrier protein] isomerase: fabA; 3-hydroxyacyl-[acyl-carrier-protein] dehydratase: fabZ.
12) trans-Oct-2-enoyl-[acp] <=> Octanoyl-[acp]. Reaction R04958 or R04959.
13) Octanoyl-[acp] + Malonyl-[acyl-carrier protein] <=> 3-Oxodecanoyl-[acp]. Octanoyl-[acp] + Malonyl-[acyl-carrier protein] <=> 3-Oxodecanoyl-[acp] + CO2 + Acyl-carrier protein (R04960, EC 2.3.1.41). Catalysed by 3-oxoacyl-[acyl-carrier-protein] synthase I: D3795_00765.
14) 3-Oxodecanoyl-[acp] <=> (3R)-3-Hydroxydecanoyl-[acyl-carrier protein]. Reaction R04534.
15) (3R)-3-Hydroxydecanoyl-[acyl-carrier protein] <=> trans-Dec-2-enoyl-[acp]. (3R)-3-Hydroxydecanoyl-[acyl-carrier protein] <=> trans-Dec-2-enoyl-[acp] + H2O (R04535, EC 4.2.1.59). Catalysed by 3-hydroxyacyl-[acyl-carrier protein] dehydratase / trans-2-decenoyl-[acyl-carrier protein] isomerase: fabA; 3-hydroxyacyl-[acyl-carrier-protein] dehydratase: fabZ.
16) trans-Dec-2-enoyl-[acp] <=> Decanoyl-[acp]. Reaction R04961 or R04962.
17) Decanoyl-[acp] + Malonyl-[acyl-carrier protein] <=> 3-Oxododecanoyl-[acp]. Decanoyl-[acp] + Malonyl-[acyl-carrier protein] <=> 3-Oxododecanoyl-[acp] + CO2 + Acyl-carrier protein (R04963, EC 2.3.1.41). Catalysed by 3-oxoacyl-[acyl-carrier-protein] synthase I: D3795_00765.
18) 3-Oxododecanoyl-[acp] <=> (3R)-3-Hydroxydodecanoyl-[acyl-carrier protein]. Reaction R04964.
19) (3R)-3-Hydroxydodecanoyl-[acyl-carrier protein] <=> trans-Dodec-2-enoyl-[acp]. (3R)-3-Hydroxydodecanoyl-[acyl-carrier protein] <=> trans-Dodec-2-enoyl-[acp] + H2O (R04965, EC 4.2.1.59). Catalysed by 3-hydroxyacyl-[acyl-carrier protein] dehydratase / trans-2-decenoyl-[acyl-carrier protein] isomerase: fabA; 3-hydroxyacyl-[acyl-carrier-protein] dehydratase: fabZ.
20) trans-Dodec-2-enoyl-[acp] <=> Dodecanoyl-[acyl-carrier protein]. Reaction R04724 or R04725.
21) Dodecanoyl-[acyl-carrier protein] + Malonyl-[acyl-carrier protein] <=> 3-Oxotetradecanoyl-[acp]. Dodecanoyl-[acyl-carrier protein] + Malonyl-[acyl-carrier protein] <=> 3-Oxotetradecanoyl-[acp] + CO2 + Acyl-carrier protein (R04726, EC 2.3.1.41). Catalysed by 3-oxoacyl-[acyl-carrier-protein] synthase I: D3795_00765.
22) 3-Oxotetradecanoyl-[acp] <=> (3R)-3-Hydroxytetradecanoyl-[acyl-carrier protein]. Reaction R04566.
23) (3R)-3-Hydroxytetradecanoyl-[acyl-carrier protein] <=> trans-Tetradec-2-enoyl-[acp]. (3R)-3-Hydroxytetradecanoyl-[acyl-carrier protein] <=> trans-Tetradec-2-enoyl-[acp] + H2O (R04568, EC 4.2.1.59). Catalysed by 3-hydroxyacyl-[acyl-carrier protein] dehydratase / trans-2-decenoyl-[acyl-carrier protein] isomerase: fabA; 3-hydroxyacyl-[acyl-carrier-protein] dehydratase: fabZ.
24) trans-Tetradec-2-enoyl-[acp] <=> Tetradecanoyl-[acp]. Reaction R04966 or R04967.
25) Tetradecanoyl-[acp] + Malonyl-[acyl-carrier protein] <=> 3-Oxohexadecanoyl-[acp]. Tetradecanoyl-[acp] + Malonyl-[acyl-carrier protein] <=> 3-Oxohexadecanoyl-[acp] + CO2 + Acyl-carrier protein (R04968, EC 2.3.1.41). Catalysed by 3-oxoacyl-[acyl-carrier-protein] synthase I: D3795_00765.
26) 3-Oxohexadecanoyl-[acp] <=> (3R)-3-Hydroxypalmitoyl-[acyl-carrier protein]. Reaction R04543.
27) (3R)-3-Hydroxypalmitoyl-[acyl-carrier protein] <=> trans-Hexadec-2-enoyl-[acp]. (3R)-3-Hydroxypalmitoyl-[acyl-carrier protein] <=> trans-Hexadec-2-enoyl-[acp] + H2O (R04544, EC 4.2.1.59). Catalysed by 3-hydroxyacyl-[acyl-carrier protein] dehydratase / trans-2-decenoyl-[acyl-carrier protein] isomerase: fabA; 3-hydroxyacyl-[acyl-carrier-protein] dehydratase: fabZ.
28) trans-Hexadec-2-enoyl-[acp] <=> Hexadecanoyl-[acp]. Reaction R04969 or R04970.

[Histidine biosynthesis, PRPP => histidine (module M00026, complete in this genome)]
1) 5-Phospho-alpha-D-ribose 1-diphosphate <=> 1-(5-Phospho-D-ribosyl)-ATP. 1-(5-Phospho-D-ribosyl)-ATP + Diphosphate <=> ATP + 5-Phospho-alpha-D-ribose 1-diphosphate (R01071, EC 2.4.2.17). Catalysed by ATP phosphoribosyltransferase: D3795_01595.
2) 1-(5-Phospho-D-ribosyl)-ATP <=> Phosphoribosyl-AMP. 1-(5-Phospho-D-ribosyl)-ATP + H2O <=> Phosphoribosyl-AMP + Diphosphate (R04035, EC 3.6.1.31). Catalysed by phosphoribosyl-AMP cyclohydrolase / phosphoribosyl-ATP pyrophosphohydrolase: D3795_01560.
3) Phosphoribosyl-AMP <=> 5-(5-Phospho-D-ribosylaminoformimino)-1-(5-phosphoribosyl)-imidazole-4-carboxamide. Phosphoribosyl-AMP + H2O <=> 5-(5-Phospho-D-ribosylaminoformimino)-1-(5-phosphoribosyl)-imidazole-4-carboxamide (R04037, EC 3.5.4.19). Catalysed by phosphoribosyl-AMP cyclohydrolase / phosphoribosyl-ATP pyrophosphohydrolase: D3795_01560.
4) 5-(5-Phospho-D-ribosylaminoformimino)-1-(5-phosphoribosyl)-imidazole-4-carboxamide <=> N-(5'-Phospho-D-1'-ribulosylformimino)-5-amino-1-(5''-phospho-D-ribosyl)-4-imidazolecarboxamide (R04640, EC 5.3.1.16). Catalysed by phosphoribosylformimino-5-aminoimidazole carboxamide ribotide isomerase: hisA (D3795_01570).
5) N-(5'-Phospho-D-1'-ribulosylformimino)-5-amino-1-(5''-phospho-D-ribosyl)-4-imidazolecarboxamide <=> D-erythro-1-(Imidazol-4-yl)glycerol 3-phosphate. N-(5'-Phospho-D-1'-ribulosylformimino)-5-amino-1-(5''-phospho-D-ribosyl)-4-imidazolecarboxamide + L-Glutamine <=> D-erythro-1-(Imidazol-4-yl)glycerol 3-phosphate + 1-(5'-Phosphoribosyl)-5-amino-4-imidazolecarboxamide + L-Glutamate (R04558, EC 4.3.2.10). Catalysed by imidazole glycerol-phosphate synthase subunit HisF: hisF (D3795_01565); imidazole glycerol-phosphate synthase subunit HisH: hisH (D3795_01575).
6) D-erythro-1-(Imidazol-4-yl)glycerol 3-phosphate <=> 3-(Imidazol-4-yl)-2-oxopropyl phosphate. D-erythro-1-(Imidazol-4-yl)glycerol 3-phosphate <=> 3-(Imidazol-4-yl)-2-oxopropyl phosphate + H2O (R03457, EC 4.2.1.19). Catalysed by imidazoleglycerol-phosphate dehydratase / histidinol-phosphatase: hisB (D3795_01580).
7) 3-(Imidazol-4-yl)-2-oxopropyl phosphate <=> L-Histidinol phosphate. Reaction R03243.
8) L-Histidinol phosphate <=> L-Histidinol. L-Histidinol phosphate + H2O <=> L-Histidinol + Orthophosphate (R03013, EC 3.1.3.15). Catalysed by imidazoleglycerol-phosphate dehydratase / histidinol-phosphatase: hisB.
9) L-Histidinol <=> L-Histidinal. L-Histidinol + NAD+ <=> L-Histidinal + NADH + H+ (R03012, EC 1.1.1.23). Catalysed by histidinol dehydrogenase: hisD (D3795_01590).
10) L-Histidinal <=> L-Histidine. L-Histidinal + H2O + NAD+ <=> L-Histidine + NADH + H+ (R01163, EC 1.1.1.23). Catalysed by histidinol dehydrogenase: hisD.

[Methylcitrate cycle (module M00982, complete in this genome)]
1) Oxaloacetate + Propanoyl-CoA <=> 2-Methylcitrate. Reaction R00931.
2) 2-Methylcitrate <=> 2-Methyl-trans-aconitate. 2-Methylcitrate <=> 2-Methyl-trans-aconitate + H2O (R11263, EC 4.2.1.117). Catalysed by 2-methylcitrate dehydratase (2-methyl-trans-aconitate forming): acnD (D3795_03890).
3) 2-Methyl-trans-aconitate <=> (Z)-But-2-ene-1,2,3-tricarboxylate (R11264, EC 5.3.3.-). Catalysed by 2-methylaconitate isomerase: prpF (D3795_03885).
4) (Z)-But-2-ene-1,2,3-tricarboxylate <=> (2S,3R)-3-Hydroxybutane-1,2,3-tricarboxylate. (2S,3R)-3-Hydroxybutane-1,2,3-tricarboxylate <=> (Z)-But-2-ene-1,2,3-tricarboxylate + H2O (R04425, EC 4.2.1.99). Catalysed by aconitate hydratase 2 / 2-methylisocitrate dehydratase: acnB (D3795_10900); aconitate hydratase A / 2-methylisocitrate dehydratase: acnA (D3795_04360).
5) (2S,3R)-3-Hydroxybutane-1,2,3-tricarboxylate <=> Succinate. (2S,3R)-3-Hydroxybutane-1,2,3-tricarboxylate <=> Pyruvate + Succinate (R00409, EC 4.1.3.30). Catalysed by isocitrate/methylisocitrate lyase: aceA (D3795_05995).
6) Succinate <=> Fumarate. Quinone + Succinate <=> Hydroquinone + Fumarate (R02164, EC 1.3.5.1). Catalysed by succinate dehydrogenase iron-sulfur subunit: D3795_04205; succinate dehydrogenase cytochrome b subunit: sdhC (D3795_04220); succinate dehydrogenase membrane anchor subunit: sdhD (D3795_04215).
7) Fumarate <=> (S)-Malate. (S)-Malate <=> Fumarate + H2O (R01082, EC 4.2.1.2). Catalysed by fumarate hydratase, class I: D3795_04885.
8) (S)-Malate <=> Oxaloacetate. Reaction R00342 or R00361.

[Shikimate pathway, phosphoenolpyruvate + erythrose-4P => chorismate (module M00022, complete in this genome)]
1) Phosphoenolpyruvate + D-Erythrose 4-phosphate <=> 2-Dehydro-3-deoxy-D-arabino-heptonate 7-phosphate. Reaction R01826.
2) 2-Dehydro-3-deoxy-D-arabino-heptonate 7-phosphate <=> 3-Dehydroquinate. 2-Dehydro-3-deoxy-D-arabino-heptonate 7-phosphate <=> 3-Dehydroquinate + Orthophosphate (R03083, EC 4.2.3.4). Catalysed by 3-dehydroquinate synthase: D3795_08090.
3) 3-Dehydroquinate <=> 3-Dehydroshikimate. 3-Dehydroquinate <=> 3-Dehydroshikimate + H2O (R03084, EC 4.2.1.10). Catalysed by 3-dehydroquinate dehydratase II: aroQ (D3795_06965).
4) 3-Dehydroshikimate <=> Shikimate. Reaction R02413.
5) Shikimate <=> Shikimate 3-phosphate. ATP + Shikimate <=> ADP + Shikimate 3-phosphate (R02412, EC 2.7.1.71). Catalysed by shikimate kinase: aroK (D3795_08085).
6) Shikimate 3-phosphate <=> 5-O-(1-Carboxyvinyl)-3-phosphoshikimate. Phosphoenolpyruvate + Shikimate 3-phosphate <=> Orthophosphate + 5-O-(1-Carboxyvinyl)-3-phosphoshikimate (R03460, EC 2.5.1.19). Catalysed by 3-phosphoshikimate 1-carboxyvinyltransferase: aroA (D3795_03495).
7) 5-O-(1-Carboxyvinyl)-3-phosphoshikimate <=> Chorismate. 5-O-(1-Carboxyvinyl)-3-phosphoshikimate <=> Chorismate + Orthophosphate (R01714, EC 4.2.3.5). Catalysed by chorismate synthase: D3795_02020.

[Heme biosynthesis, plants and bacteria, glutamate => heme (module M00121, complete in this genome)]
1) L-Glutamate <=> L-Glutamyl-tRNA(Glu). Reaction R05578.
2) L-Glutamyl-tRNA(Glu) <=> (S)-4-Amino-5-oxopentanoate. Reaction R04109.
3) (S)-4-Amino-5-oxopentanoate <=> 5-Aminolevulinate. 5-Aminolevulinate <=> (S)-4-Amino-5-oxopentanoate (R02272, EC 5.4.3.8). Catalysed by glutamate-1-semialdehyde 2,1-aminomutase: hemL (D3795_06750).
4) 5-Aminolevulinate <=> Porphobilinogen. 2 5-Aminolevulinate <=> Porphobilinogen + 2 H2O (R00036, EC 4.2.1.24). Catalysed by porphobilinogen synthase: hemB (D3795_07385).
5) Porphobilinogen <=> Hydroxymethylbilane. Reaction R00084.
6) Hydroxymethylbilane <=> Uroporphyrinogen III. Reaction R03165.
7) Uroporphyrinogen III <=> Coproporphyrinogen III. Uroporphyrinogen III <=> Coproporphyrinogen III + 4 CO2 (R03197, EC 4.1.1.37). Catalysed by uroporphyrinogen decarboxylase: D3795_07100.
8) Coproporphyrinogen III <=> Protoporphyrinogen IX. Coproporphyrinogen III + 2 S-Adenosyl-L-methionine <=> Protoporphyrinogen IX + 2 CO2 + 2 L-Methionine + 2 5'-Deoxyadenosine (R06895, EC 1.3.98.3). Catalysed by oxygen-independent coproporphyrinogen III oxidase: hemN (D3795_08235).
9) Protoporphyrinogen IX <=> Protoporphyrin. Protoporphyrinogen IX + 3 Acceptor <=> Protoporphyrin + 3 Reduced acceptor (R12605, EC 1.3.99.-). Catalysed by protoporphyrinogen IX oxidase: hemJ (D3795_06740).
10) Protoporphyrin <=> Heme. Reaction R00310.

[Tryptophan biosynthesis, chorismate => tryptophan (module M00023, complete in this genome)]
1) Chorismate <=> Anthranilate. Chorismate + Ammonia <=> Anthranilate + Pyruvate + H2O (R00985, EC 4.1.3.27). Catalysed by anthranilate synthase component I: D3795_01985. Alternatively: Chorismate + L-Glutamine <=> Anthranilate + Pyruvate + L-Glutamate (R00986, EC 4.1.3.27). Catalysed by anthranilate synthase component I: D3795_01985.
2) Anthranilate <=> N-(5-Phospho-D-ribosyl)anthranilate. Reaction R01073.
3) N-(5-Phospho-D-ribosyl)anthranilate <=> 1-(2-Carboxyphenylamino)-1-deoxy-D-ribulose 5-phosphate (R03509, EC 5.3.1.24). Catalysed by indole-3-glycerol phosphate synthase / phosphoribosylanthranilate isomerase: trpF (D3795_01970).
4) 1-(2-Carboxyphenylamino)-1-deoxy-D-ribulose 5-phosphate <=> Indoleglycerol phosphate. 1-(2-Carboxyphenylamino)-1-deoxy-D-ribulose 5-phosphate <=> Indoleglycerol phosphate + CO2 + H2O (R03508, EC 4.1.1.48). Catalysed by indole-3-glycerol phosphate synthase / phosphoribosylanthranilate isomerase: trpF.
5) Indoleglycerol phosphate <=> L-Tryptophan. Reaction R02722.

[Citrate cycle, first carbon oxidation, oxaloacetate => 2-oxoglutarate (module M00010, complete in this genome)]
1) Oxaloacetate + Acetyl-CoA <=> Citrate. Reaction R00351.
2) Citrate <=> Isocitrate. Citrate <=> cis-Aconitate + H2O (R01325, EC 4.2.1.3). Catalysed by aconitate hydratase 2 / 2-methylisocitrate dehydratase: acnB; aconitate hydratase A / 2-methylisocitrate dehydratase: acnA. Then: Isocitrate <=> cis-Aconitate + H2O (R01900, EC 4.2.1.3). Catalysed by aconitate hydratase 2 / 2-methylisocitrate dehydratase: acnB; aconitate hydratase A / 2-methylisocitrate dehydratase: acnA. Alternatively: Citrate <=> Isocitrate (R01324, EC 4.2.1.3). Catalysed by aconitate hydratase 2 / 2-methylisocitrate dehydratase: acnB; aconitate hydratase A / 2-methylisocitrate dehydratase: acnA.
3) Isocitrate <=> 2-Oxoglutarate. Isocitrate + NAD+ <=> 2-Oxoglutarate + CO2 + NADH + H+ (R00709, EC 1.1.1.41). Catalysed by isocitrate dehydrogenase (NAD+): D3795_02185.

[Citrate cycle, second carbon oxidation, 2-oxoglutarate => oxaloacetate (module M00011, complete in this genome)]
1) 2-Oxoglutarate + Enzyme N6-(lipoyl)lysine => [Dihydrolipoyllysine-residue succinyltransferase] S-succinyldihydrolipoyllysine. 2-Oxoglutarate + Thiamin diphosphate <=> 3-Carboxy-1-hydroxypropyl-ThPP + CO2 (R00621, EC 1.2.4.2). Catalysed by 2-oxoglutarate dehydrogenase E1 component: sucA (D3795_04200). Then: 3-Carboxy-1-hydroxypropyl-ThPP + Enzyme N6-(lipoyl)lysine <=> [Dihydrolipoyllysine-residue succinyltransferase] S-succinyldihydrolipoyllysine + Thiamin diphosphate (R03316, EC 1.2.4.2). Catalysed by 2-oxoglutarate dehydrogenase E1 component: sucA. Alternatively: 2-Oxoglutarate + Enzyme N6-(lipoyl)lysine <=> [Dihydrolipoyllysine-residue succinyltransferase] S-succinyldihydrolipoyllysine + CO2 (R01700, EC 1.2.4.2). Catalysed by 2-oxoglutarate dehydrogenase E1 component: sucA.
2) [Dihydrolipoyllysine-residue succinyltransferase] S-succinyldihydrolipoyllysine => Succinyl-CoA + Enzyme N6-(dihydrolipoyl)lysine. Succinyl-CoA + Enzyme N6-(dihydrolipoyl)lysine <=> CoA + [Dihydrolipoyllysine-residue succinyltransferase] S-succinyldihydrolipoyllysine (R02570, EC 2.3.1.61). Catalysed by 2-oxoglutarate dehydrogenase E2 component (dihydrolipoamide succinyltransferase): odhB (D3795_04195).
3) Enzyme N6-(dihydrolipoyl)lysine <=> Enzyme N6-(lipoyl)lysine. Enzyme N6-(dihydrolipoyl)lysine + NAD+ <=> Enzyme N6-(lipoyl)lysine + NADH + H+ (R07618, EC 1.8.1.4). Catalysed by dihydrolipoyl dehydrogenase: lpdA (D3795_10850).
4) Succinyl-CoA <=> Succinate. ATP + Succinate + CoA <=> ADP + Orthophosphate + Succinyl-CoA (R00405, EC 6.2.1.5). Catalysed by succinyl-CoA synthetase alpha subunit: sucD (D3795_04185).
5) Succinate <=> Fumarate. Reaction R02164 (D3795_04205, sdhC, sdhD), as in step 6 of module M00982.
6) Fumarate <=> (S)-Malate. Reaction R01082 (D3795_04885), as in step 7 of module M00982.
7) (S)-Malate <=> Oxaloacetate. Reaction R00342 or R00361.

[Pyridoxal phosphate biosynthesis, erythrose-4P => pyridoxal-P (module M00124, complete in this genome)]
1) D-Erythrose 4-phosphate <=> 4-Phospho-D-erythronate. Reaction R01825.
2) 4-Phospho-D-erythronate <=> 2-Oxo-3-hydroxy-4-phosphobutanoate. Reaction R04210.
3) 2-Oxo-3-hydroxy-4-phosphobutanoate <=> O-Phospho-4-hydroxy-L-threonine. O-Phospho-4-hydroxy-L-threonine + 2-Oxoglutarate <=> 2-Oxo-3-hydroxy-4-phosphobutanoate + L-Glutamate (R05085, EC 2.6.1.52). Catalysed by phosphoserine aminotransferase: serC (D3795_03505).
4) O-Phospho-4-hydroxy-L-threonine <=> 2-Amino-3-oxo-4-phosphonooxybutyrate. O-Phospho-4-hydroxy-L-threonine + NAD+ <=> 2-Amino-3-oxo-4-phosphonooxybutyrate + NADH + H+ (R05681, EC 1.1.1.262). Catalysed by 4-hydroxythreonine-4-phosphate dehydrogenase: pdxA (D3795_06690).
5) 2-Amino-3-oxo-4-phosphonooxybutyrate <=> 3-Amino-2-oxopropyl phosphate. 2-Amino-3-oxo-4-phosphonooxybutyrate <=> 3-Amino-2-oxopropyl phosphate + CO2 (R07406, EC 1.1.1.262). Catalysed by 4-hydroxythreonine-4-phosphate dehydrogenase: pdxA.
6) 3-Amino-2-oxopropyl phosphate <=> Pyridoxine phosphate. Reaction R05838.
7) Pyridoxine phosphate <=> Pyridoxal phosphate. Pyridoxine phosphate + Oxygen <=> Hydrogen peroxide + Pyridoxal phosphate (R00278, EC 1.4.3.5). Catalysed by pyridoxamine 5'-phosphate oxidase: pdxH (D3795_05940).

[Lipoic acid biosynthesis, plants and bacteria, octanoyl-ACP => dihydrolipoyl-E2/H (module M00881, complete in this genome)]
1) Octanoyl-[acp] <=> [Lipoyl-carrier protein E2]-N6-octanoyl-L-lysine. Octanoyl-[acp] + Lipoyl-carrier protein E2 <=> [Lipoyl-carrier protein E2]-N6-octanoyl-L-lysine + Acyl-carrier protein (R12427, EC 2.3.1.181). Catalysed by lipoyl(octanoyl) transferase: lipB (D3795_01130).
2) [Lipoyl-carrier protein E2]-N6-octanoyl-L-lysine <=> Enzyme N6-(dihydrolipoyl)lysine. [Lipoyl-carrier protein E2]-N6-octanoyl-L-lysine + [Fe-S] cluster scaffold protein carrying a [4Fe-4S]2+ cluster + 2 S-Adenosyl-L-methionine + 2 Reduced [2Fe-2S] ferredoxin + 8 H+ <=> Enzyme N6-(dihydrolipoyl)lysine + [Fe-S] cluster scaffold protein + 2 Hydrogen sulfide + 4 Fe2+ + 2 L-Methionine + 2 5'-Deoxyadenosine + 2 Oxidized [2Fe-2S] ferredoxin (R12423, EC 2.8.1.8). Catalysed by lipoyl synthase: lipA (D3795_01125).
3) From the substrate of step 1: Octanoyl-[acp] <=> [Glycine cleavage system H]-N6-octanoyl-L-lysine. Octanoyl-[acp] + Glycine cleavage system H <=> [Glycine cleavage system H]-N6-octanoyl-L-lysine + Acyl-carrier protein (R12428, EC 2.3.1.181). Catalysed by lipoyl(octanoyl) transferase: lipB.
4) [Glycine cleavage system H]-N6-octanoyl-L-lysine <=> Dihydrolipoylprotein. [Glycine cleavage system H]-N6-octanoyl-L-lysine + [Fe-S] cluster scaffold protein carrying a [4Fe-4S]2+ cluster + 2 S-Adenosyl-L-methionine + 2 Reduced [2Fe-2S] ferredoxin + 8 H+ <=> Dihydrolipoylprotein + [Fe-S] cluster scaffold protein + 2 Hydrogen sulfide + 4 Fe2+ + 2 L-Methionine + 2 5'-Deoxyadenosine + 2 Oxidized [2Fe-2S] ferredoxin (R12424, EC 2.8.1.8). Catalysed by lipoyl synthase: lipA.

[UDP-MurNAc biosynthesis, Fru-6P => UDP-MurNAc (module M00995, complete in this genome)]
1) D-Fructose 6-phosphate <=> D-Glucosamine 6-phosphate. L-Glutamine + D-Fructose 6-phosphate <=> L-Glutamate + D-Glucosamine 6-phosphate (R00768, EC 2.6.1.16). Catalysed by glutamine---fructose-6-phosphate transaminase (isomerizing): glmS (D3795_08670).
2) D-Glucosamine 6-phosphate <=> alpha-D-Glucosamine 1-phosphate. Reaction R02060.
3) alpha-D-Glucosamine 1-phosphate <=> N-Acetyl-alpha-D-glucosamine 1-phosphate. Acetyl-CoA + alpha-D-Glucosamine 1-phosphate <=> CoA + N-Acetyl-alpha-D-glucosamine 1-phosphate (R05332, EC 2.3.1.157). Catalysed by bifunctional UDP-N-acetylglucosamine pyrophosphorylase / glucosamine-1-phosphate N-acetyltransferase: glmU (D3795_08675).
4) N-Acetyl-alpha-D-glucosamine 1-phosphate <=> UDP-N-acetyl-alpha-D-glucosamine. UTP + N-Acetyl-alpha-D-glucosamine 1-phosphate <=> Diphosphate + UDP-N-acetyl-alpha-D-glucosamine (R00416, EC 2.7.7.23). Catalysed by bifunctional UDP-N-acetylglucosamine pyrophosphorylase / glucosamine-1-phosphate N-acetyltransferase: glmU.
5) UDP-N-acetyl-alpha-D-glucosamine <=> UDP-N-acetyl-3-(1-carboxyvinyl)-D-glucosamine. Phosphoenolpyruvate + UDP-N-acetyl-alpha-D-glucosamine <=> UDP-N-acetyl-3-(1-carboxyvinyl)-D-glucosamine + Orthophosphate (R00660, EC 2.5.1.7). Catalysed by UDP-N-acetylglucosamine 1-carboxyvinyltransferase: murA (D3795_10565).
6) UDP-N-acetyl-3-(1-carboxyvinyl)-D-glucosamine <=> UDP-N-acetylmuramate. Reaction R03191 or R03192.

[Phosphatidylethanolamine (PE) biosynthesis, PA => PS => PE (module M00093, complete in this genome)]
1) Phosphatidate <=> CDP-diacylglycerol. Reaction R01799.
2) CDP-diacylglycerol <=> Phosphatidylserine. CDP-diacylglycerol + L-Serine <=> CMP + Phosphatidylserine (R01800, EC 2.7.8.8). Catalysed by CDP-diacylglycerol---serine O-phosphatidyltransferase: pssA (D3795_05890).
3) Phosphatidylserine <=> Phosphatidylethanolamine. Phosphatidylserine <=> Phosphatidylethanolamine + CO2 (R02055, EC 4.1.1.65). Catalysed by phosphatidylserine decarboxylase: psd (D3795_07080).

[Proline degradation, proline => glutamate (module M00970, complete in this genome)]
1) L-Proline <=> (S)-1-Pyrroline-5-carboxylate. L-Proline + Quinone <=> (S)-1-Pyrroline-5-carboxylate + Hydroquinone (R01253, EC 1.5.5.2). Catalysed by RHH-type transcriptional regulator, proline utilization regulon repressor / proline dehydrogenase / delta 1-pyrroline-5-carboxylate dehydrogenase: putA (D3795_05325).
2) (S)-1-Pyrroline-5-carboxylate <=> L-Glutamate 5-semialdehyde. L-Glutamate 5-semialdehyde <=> (S)-1-Pyrroline-5-carboxylate + H2O (R03314). Non-enzymatic.
3) L-Glutamate 5-semialdehyde <=> L-Glutamate. L-Glutamate 5-semialdehyde + NADP+ + H2O <=> L-Glutamate + NADPH + H+ (R13148, EC 1.2.1.88). Catalysed by RHH-type transcriptional regulator, proline utilization regulon repressor / proline dehydrogenase / delta 1-pyrroline-5-carboxylate dehydrogenase: putA.

[Pimeloyl-ACP biosynthesis, BioC-BioH pathway, malonyl-ACP => pimeloyl-ACP (module M00572, partly present)]
1) Malonyl-[acyl-carrier protein] <=> Malonyl-[acp] methyl ester. S-Adenosyl-L-methionine + Malonyl-[acyl-carrier protein] <=> S-Adenosyl-L-homocysteine + Malonyl-[acp] methyl ester (R09543, EC 2.1.1.197). Catalysed by malonyl-CoA O-methyltransferase: bioC (D3795_02785).
2) Malonyl-[acp] methyl ester <=> 3-Ketoglutaryl-[acp] methyl ester. Malonyl-[acp] methyl ester + Malonyl-[acyl-carrier protein] <=> 3-Ketoglutaryl-[acp] methyl ester + CO2 + Acyl-carrier protein (R10115, EC 2.3.1.41). Catalysed by 3-oxoacyl-[acyl-carrier-protein] synthase I: D3795_00765.
